Pyruvate metabolism in Enterococcus faecium
Subsystem of 1352.8996 (emmamglass/Bacterial_Pathogens_GENRE_Database), a genome-scale metabolic model of Enterococcus faecium. It holds 12 reactions and 22 genes.
The model file names no subsystems; reactions are grouped by the subsystem or pathway that their identifiers have in BiGG, VMH, KEGG or MetaCyc, so a group may be only a fragment of its pathway.
The model names genes by KEGG entries, such as phx:KGNDJEFE_00345. These are probably homologs, not this organism's own genes.

1. Glyoxalase Ii (rxn33079_c), EC 3.1.2.6
   (R)-S-Lactoylglutathione + H2O ⇌ GSH + H+ + D-Lactate  (cytosol)
   Genes: phx:KGNDJEFE_00345 or erm:EYR00_07515 or efc:EFAU004_01065 or cbn:CbC4_1067 or myg:ASO20_01050

2. (R)-S-Lactoylglutathione methylglyoxal-lyase (isomerizing) (rxn38132_c), EC 4.4.1.5
   (R)-S-Lactoylglutathione ⇌ 2-Oxopropanal + GSH  (cytosol)
   Genes: ara:Arad_4048 or efc:EFAU004_02088 or efc:EFAU004_01560 or efc:EFAU004_01828 or cohn:KCTCHS21_57290 or efc:EFAU004_00364

3. (R)-Lactate Hydro-Lyase (rxn08659_c), EC 4.2.1.130
   H2O + 2-Oxopropanal → H+ + D-Lactate  (cytosol)
   Genes: amyc:CU254_23335

4. D-Lactate Dehydrogenase (rxn34235_c), EC 1.1.1.28
   NAD + D-Lactate ⇌ NADH + Pyruvate + H+  (cytosol)
   Genes: cac:CA_C1543 or efc:EFAU004_01137

5. Pyruvate:oxygen 2-oxidoreductase (phosphorylating) (rxn00152_c), EC 1.2.3.3
   O2 + Phosphate + Pyruvate + H+ → H2O2 + Acetylphosphate + CO2  (cytosol)
   Genes: efc:EFAU004_00025

6. Acylphosphatase (rxn34196_c), EC 3.6.1.7
   H2O + Acetylphosphate → Phosphate + Acetate + H+  (cytosol)
   Genes: efc:EFAU004_01940

7. ATP:acetate adenylyltransferase (rxn32413_c), EC 6.2.1.1
   ATP + Acetate → Acetyl adenylate + PPi  (cytosol)
   Genes: tsc:TSC_c07440 or llm:llmg_0627

8. Acetyl Adenylate:Coa Acetyltransferase (rxn33484_c), EC 6.2.1.1
   CoA + Acetyl adenylate ⇌ AMP + Acetyl-CoA + H+  (cytosol)
   Genes: tsc:TSC_c07440 or llm:llmg_0627

9. Pyruvate Formate Lyase (rxn34258_c), EC 2.3.1.54
   CoA + Pyruvate ⇌ Acetyl-CoA + Formate  (cytosol)
   Genes: efc:EFAU004_01169

10. 'malic' enzyme (rxn37872_c), EC 1.1.1.38, 1.1.1.39
   L-Malate + NAD ⇌ NADH + CO2 + Pyruvate  (cytosol)
   Genes: cac:CA_C1596

11. NTP:pyruvate O2-phosphotransferase (rxn01667_c), EC 2.7.1.40
   NTP + Pyruvate ⇌ NDP + Phosphoenolpyruvate + H+  (cytosol)
   Genes: efc:EFAU004_01291

12. (S)-Lactate:oxygen 2-oxidoreductase(decarboxylating) (rxn00229_c), EC 1.13.12.4
   L-Lactate + O2 → H2O + CO2 + Acetate  (cytosol)
   Genes: spae:E2C16_10890

Genes: phx:KGNDJEFE_00345, erm:EYR00_07515, efc:EFAU004_01065, cbn:CbC4_1067, myg:ASO20_01050, ara:Arad_4048, efc:EFAU004_02088, efc:EFAU004_01560, efc:EFAU004_01828, cohn:KCTCHS21_57290, efc:EFAU004_00364, spae:E2C16_10890, amyc:CU254_23335, cac:CA_C1543, efc:EFAU004_01137, efc:EFAU004_00025, cac:CA_C1596, efc:EFAU004_01291, tsc:TSC_c07440, llm:llmg_0627, efc:EFAU004_01940, efc:EFAU004_01169